A KEGG organism pathway
Organism: Escherichia coli K-12 W3110 (Prokaryotes > Bacteria > Enterobacteria > Escherichia) (part 1 of 2)
The steps and any description are KEGG's general ones. This genome's genes are matched to them by orthology.

[Reaction sequence 1]
1. beta-D-Glucose 6-phosphate <=> D-Glucono-1,5-lactone 6-phosphate. beta-D-Glucose 6-phosphate + NADP+ <=> D-Glucono-1,5-lactone 6-phosphate + NADPH + H+ (R02736, EC 1.1.1.363, 1.1.1.49). Catalysed by glucose-6-phosphate 1-dehydrogenase: zwf (JW1841). Alternatively: beta-D-Glucose 6-phosphate + NAD+ <=> D-Glucono-1,5-lactone 6-phosphate + NADH + H+ (R10907, EC 1.1.1.363). Catalysed by glucose-6-phosphate 1-dehydrogenase: zwf.
2. D-Glucono-1,5-lactone 6-phosphate <=> 6-Phospho-D-gluconate. D-Glucono-1,5-lactone 6-phosphate + H2O <=> 6-Phospho-D-gluconate (R02035, EC 3.1.1.31). Catalysed by 6-phosphogluconolactonase: ybhE (JW0750).
3. 6-Phospho-D-gluconate <=> D-Ribulose 5-phosphate. 6-Phospho-D-gluconate + NADP+ <=> D-Ribulose 5-phosphate + CO2 + NADPH + H+ (R01528, EC 1.1.1.44). Catalysed by 6-phosphogluconate dehydrogenase: gnd (JW2011). Alternatively: 6-Phospho-D-gluconate + NAD+ <=> D-Ribulose 5-phosphate + CO2 + NADH + H+ (R10221, EC 1.1.1.343). Catalysed by 6-phosphogluconate dehydrogenase: gnd.
4. D-Ribulose 5-phosphate <=> D-Xylulose 5-phosphate (R01529, EC 5.1.3.1). Catalysed by ribulose-phosphate 3-epimerase: rpe (JW3349).
5. From the product of step 3: D-Ribulose 5-phosphate <=> D-Ribose 5-phosphate. D-Ribose 5-phosphate <=> D-Ribulose 5-phosphate (R01056, EC 5.3.1.6). Catalysed by ribose 5-phosphate isomerase A: rpiA (JW5475); ribose 5-phosphate isomerase B: rpiB (JW4051).
6. D-Ribose 5-phosphate + D-Xylulose 5-phosphate <=> Sedoheptulose 7-phosphate + D-Glyceraldehyde 3-phosphate. Sedoheptulose 7-phosphate + D-Glyceraldehyde 3-phosphate <=> D-Ribose 5-phosphate + D-Xylulose 5-phosphate (R01641, EC 2.2.1.1). Catalysed by transketolase: tktB (JW2449), tktA (JW5478).
7. Sedoheptulose 7-phosphate + D-Glyceraldehyde 3-phosphate <=> D-Erythrose 4-phosphate + D-Fructose 6-phosphate (R08575, EC 2.2.1.2). Catalysed by transaldolase: talB (JW0007), talA (JW2448).
8. D-Erythrose 4-phosphate + D-Xylulose 5-phosphate <=> D-Fructose 6-phosphate + D-Glyceraldehyde 3-phosphate. D-Fructose 6-phosphate + D-Glyceraldehyde 3-phosphate <=> D-Erythrose 4-phosphate + D-Xylulose 5-phosphate (R01067, EC 2.2.1.1). Catalysed by transketolase: tktB, tktA.
9. D-Fructose 6-phosphate <=> alpha-D-Glucose 6-phosphate. alpha-D-Glucose 6-phosphate <=> D-Fructose 6-phosphate (R13199, EC 5.3.1.9). Catalysed by glucose-6-phosphate isomerase: pgi (JW3985).
10. alpha-D-Glucose 6-phosphate <=> beta-D-Glucose 6-phosphate (R02739, EC 5.1.3.15, 5.3.1.9). Catalysed by glucose-6-phosphate 1-epimerase: yeaD (JW1769); glucose-6-phosphate isomerase: pgi.

[Reaction sequence 2]
1. Phenylacetic acid <=> Phenylacetyl-CoA. ATP + Phenylacetic acid + CoA <=> AMP + Diphosphate + Phenylacetyl-CoA (R02539, EC 6.2.1.30). Catalysed by phenylacetate-CoA ligase: paaK (JW5218).
2. Phenylacetyl-CoA <=> 2-(1,2-Epoxy-1,2-dihydrophenyl)acetyl-CoA. Phenylacetyl-CoA + Oxygen + NADPH + H+ <=> 2-(1,2-Epoxy-1,2-dihydrophenyl)acetyl-CoA + H2O + NADP+ (R09838, EC 1.14.13.149). Catalysed by ring-1,2-phenylacetyl-CoA epoxidase subunit PaaA: paaA (JW1383); ring-1,2-phenylacetyl-CoA epoxidase subunit PaaB: paaB (JW1384); ring-1,2-phenylacetyl-CoA epoxidase subunit PaaC: paaC (JW1385); ring-1,2-phenylacetyl-CoA epoxidase subunit PaaD: paaD (JW5217); ring-1,2-phenylacetyl-CoA epoxidase subunit PaaE: paaE (JW1387).
3. 2-(1,2-Epoxy-1,2-dihydrophenyl)acetyl-CoA <=> 2-Oxepin-2(3H)-ylideneacetyl-CoA (R09837, EC 5.3.3.18). Catalysed by 2-(1,2-epoxy-1,2-dihydrophenyl)acetyl-CoA isomerase: paaG (JW1389).
4. 2-Oxepin-2(3H)-ylideneacetyl-CoA <=> 3-Oxo-5,6-dehydrosuberyl-CoA semialdehyde. 2-Oxepin-2(3H)-ylideneacetyl-CoA + H2O <=> 3-Oxo-5,6-dehydrosuberyl-CoA semialdehyde (R09836, EC 3.3.2.12). Catalysed by oxepin-CoA hydrolase / 3-oxo-5,6-dehydrosuberyl-CoA semialdehyde dehydrogenase: maoC (JW1382).
5. 3-Oxo-5,6-dehydrosuberyl-CoA semialdehyde <=> 3-Oxo-5,6-dehydrosuberyl-CoA. 3-Oxo-5,6-dehydrosuberyl-CoA semialdehyde + NADP+ + H2O <=> 3-Oxo-5,6-dehydrosuberyl-CoA + NADPH + H+ (R09820, EC 1.2.1.91). Catalysed by oxepin-CoA hydrolase / 3-oxo-5,6-dehydrosuberyl-CoA semialdehyde dehydrogenase: maoC.
6. 3-Oxo-5,6-dehydrosuberyl-CoA <=> 5-Carboxy-2-pentenoyl-CoA. 3-Oxo-5,6-dehydrosuberyl-CoA + CoA <=> 5-Carboxy-2-pentenoyl-CoA + Acetyl-CoA (R09839, EC 2.3.1.223). Catalysed by 3-oxo-5,6-didehydrosuberyl-CoA/3-oxoadipyl-CoA thiolase: paaJ (JW1392); 2-(1,2-epoxy-1,2-dihydrophenyl)acetyl-CoA isomerase: paaG.
7. 5-Carboxy-2-pentenoyl-CoA <=> (3S)-3-Hydroxyadipyl-CoA. 5-Carboxy-2-pentenoyl-CoA + H2O <=> (3S)-3-Hydroxyadipyl-CoA (R06942, EC 4.2.1.17). Catalysed by enoyl-CoA hydratase: paaF (JW1388); 3-hydroxyacyl-CoA dehydrogenase / enoyl-CoA hydratase / 3-hydroxybutyryl-CoA epimerase: yfcX (JW2338); 3-hydroxyacyl-CoA dehydrogenase / enoyl-CoA hydratase / 3-hydroxybutyryl-CoA epimerase / enoyl-CoA isomerase: fadB (JW3822).
8. (3S)-3-Hydroxyadipyl-CoA <=> 3-Oxoadipyl-CoA. (3S)-3-Hydroxyadipyl-CoA + NAD+ <=> 3-Oxoadipyl-CoA + NADH + H+ (R06941, EC 1.1.1.157, 1.1.1.35). Catalysed by 3-hydroxybutyryl-CoA dehydrogenase: paaH (JW1390); 3-hydroxyacyl-CoA dehydrogenase / enoyl-CoA hydratase / 3-hydroxybutyryl-CoA epimerase: yfcX; 3-hydroxyacyl-CoA dehydrogenase / enoyl-CoA hydratase / 3-hydroxybutyryl-CoA epimerase / enoyl-CoA isomerase: fadB.
9. 3-Oxoadipyl-CoA <=> Succinyl-CoA. Succinyl-CoA + Acetyl-CoA <=> CoA + 3-Oxoadipyl-CoA (R00829, EC 2.3.1.16, 2.3.1.174). Catalysed by acetyl-CoA acyltransferase: yfcY (JW2339), fadA (JW5578); 3-oxo-5,6-didehydrosuberyl-CoA/3-oxoadipyl-CoA thiolase: paaJ.

[Reaction sequence 3 (genes listed for only part of it)]
1. trans-Cinnamate <=> cis-3-(3-Carboxyethenyl)-3,5-cyclohexadiene-1,2-diol. trans-Cinnamate + Oxygen + NADH + H+ <=> cis-3-(3-Carboxyethenyl)-3,5-cyclohexadiene-1,2-diol + NAD+ (R06783, EC 1.14.12.19). Catalysed by 3-phenylpropionate/trans-cinnamate dioxygenase ferredoxin reductase component: hcaD (JW2526); 3-phenylpropionate/trans-cinnamate dioxygenase subunit alpha: hcaE (JW2522); 3-phenylpropionate/trans-cinnamate dioxygenase subunit beta: hcaF (JW2523); 3-phenylpropionate/trans-cinnamate dioxygenase ferredoxin component: hcaC (JW2524).
2. cis-3-(3-Carboxyethenyl)-3,5-cyclohexadiene-1,2-diol <=> trans-2,3-Dihydroxycinnamate. cis-3-(3-Carboxyethenyl)-3,5-cyclohexadiene-1,2-diol + NAD+ <=> trans-2,3-Dihydroxycinnamate + NADH + H+ (R06785, EC 1.3.1.87). Catalysed by 2,3-dihydroxy-2,3-dihydrophenylpropionate dehydrogenase: hcaB (JW2525).
3. From the substrate of step 1: trans-Cinnamate => trans-3-Hydroxycinnamate. Reaction R06781. No gene is listed for this step.
4. trans-3-Hydroxycinnamate <=> trans-2,3-Dihydroxycinnamate. trans-3-Hydroxycinnamate + Oxygen + NADH + H+ <=> trans-2,3-Dihydroxycinnamate + H2O + NAD+ (R06787, EC 1.14.13.127). Catalysed by 3-(3-hydroxy-phenyl)propionate hydroxylase: mhpA (JW0338).
5. trans-2,3-Dihydroxycinnamate <=> 2-Hydroxy-6-ketononatrienedioate. trans-2,3-Dihydroxycinnamate + Oxygen <=> 2-Hydroxy-6-ketononatrienedioate (R06788, EC 1.13.11.16). Catalysed by 2,3-dihydroxyphenylpropionate 1,2-dioxygenase: mhpB (JW0339).
6. 2-Hydroxy-6-ketononatrienedioate <=> 2-Hydroxy-2,4-pentadienoate. 2-Hydroxy-6-ketononatrienedioate + H2O <=> 2-Hydroxy-2,4-pentadienoate + Fumarate (R06789, EC 3.7.1.14). Catalysed by 2-hydroxy-6-oxonona-2,4-dienedioate hydrolase: mhpC (JW0340).
7. 2-Hydroxy-2,4-pentadienoate <=> 4-Hydroxy-2-oxopentanoate. 2-Hydroxy-2,4-pentadienoate + H2O <=> 4-Hydroxy-2-oxopentanoate (R02601, EC 4.2.1.80). Catalysed by 2-keto-4-pentenoate hydratase: mhpD (JW0341).
8. 4-Hydroxy-2-oxopentanoate <=> Acetaldehyde. Acetaldehyde + Pyruvate <=> 4-Hydroxy-2-oxopentanoate (R00750, EC 4.1.3.39). Catalysed by 4-hydroxy 2-oxovalerate aldolase: mhpE (JW0343).
9. Acetaldehyde <=> Acetyl-CoA. Acetaldehyde + CoA + NAD+ <=> Acetyl-CoA + NADH + H+ (R00228, EC 1.2.1.10). Catalysed by aldehyde dehydrogenase: eutE (JW2439); acetaldehyde dehydrogenase / alcohol dehydrogenase: adhE (JW1228); acetaldehyde dehydrogenase: mhpF (JW0342).

[Reaction sequence 4]
1. L-Lysine <=> Cadaverine. L-Lysine <=> Cadaverine + CO2 (R00462, EC 4.1.1.18). Catalysed by lysine decarboxylase: ldcC (JW0181), cadA (JW4092).
2. Cadaverine <=> 5-Aminopentanal. Cadaverine + 2-Oxoglutarate <=> 5-Aminopentanal + L-Glutamate (R12214, EC 2.6.1.82). Catalysed by putrescine aminotransferase: ygjG (JW5510).
3. 5-Aminopentanal <=> 5-Aminopentanoate. 5-Aminopentanal + NAD+ + H2O <=> 5-Aminopentanoate + NADH + H+ (R12215, EC 1.2.1.19). Catalysed by aminobutyraldehyde dehydrogenase: ydcW (JW1439).
4. 5-Aminopentanoate <=> 5-Oxopentanoate. 5-Aminopentanoate + 2-Oxoglutarate <=> 5-Oxopentanoate + L-Glutamate (R02274, EC 2.6.1.48). Catalysed by 4-aminobutyrate aminotransferase / (S)-3-amino-2-methylpropionate transaminase / 5-aminovalerate transaminase: gabT (JW2637).
5. 5-Oxopentanoate <=> Glutarate. 5-Oxopentanoate + NAD+ + H2O <=> Glutarate + NADH + H+ (R02401, EC 1.2.1.20). Catalysed by succinate-semialdehyde dehydrogenase / glutarate-semialdehyde dehydrogenase: gabD (JW2636).
6. Glutarate + 2-Oxoglutarate <=> (S)-2-Hydroxyglutarate + Succinate. Glutarate + 2-Oxoglutarate + Oxygen <=> (S)-2-Hydroxyglutarate + Succinate + CO2 (R12216, EC 1.14.11.64). Catalysed by glutarate dioxygenase: ygaT (JW5427).
7. (S)-2-Hydroxyglutarate <=> 2-Oxoglutarate. (S)-2-Hydroxyglutarate + Quinone <=> 2-Oxoglutarate + Hydroquinone (R12217, EC 1.1.5.13). Catalysed by (S)-2-hydroxyglutarate dehydrogenase: ygaF (JW2635).

[Reaction sequence 5 (genes listed for only part of it)]
1. Oxaloacetate + Propanoyl-CoA <=> 2-Methylcitrate. 2-Methylcitrate + CoA <=> Propanoyl-CoA + Oxaloacetate + H2O (R00931, EC 2.3.3.5). Catalysed by 2-methylcitrate synthase: prpC (JW0324).
2. 2-Methylcitrate <=> 2-Methyl-trans-aconitate. Reaction R11263. No gene is listed for this step.
3. 2-Methyl-trans-aconitate <=> (Z)-But-2-ene-1,2,3-tricarboxylate. Reaction R11264. No gene is listed for this step.
  Alternative to steps 2-3: 2-Methylcitrate <=> (Z)-But-2-ene-1,2,3-tricarboxylate. 2-Methylcitrate <=> (Z)-But-2-ene-1,2,3-tricarboxylate + H2O (R04424, EC 4.2.1.79). Catalysed by 2-methylcitrate dehydratase: prpD (JW0325).
4. (Z)-But-2-ene-1,2,3-tricarboxylate <=> (2S,3R)-3-Hydroxybutane-1,2,3-tricarboxylate. (2S,3R)-3-Hydroxybutane-1,2,3-tricarboxylate <=> (Z)-But-2-ene-1,2,3-tricarboxylate + H2O (R04425, EC 4.2.1.99). Catalysed by aconitate hydratase 2 / 2-methylisocitrate dehydratase: acnB (JW0114); aconitate hydratase A / 2-methylisocitrate dehydratase: acnA (JW1268).
5. (2S,3R)-3-Hydroxybutane-1,2,3-tricarboxylate <=> Succinate. (2S,3R)-3-Hydroxybutane-1,2,3-tricarboxylate <=> Pyruvate + Succinate (R00409, EC 4.1.3.30). Catalysed by isocitrate/methylisocitrate lyase: aceA (JW3975); methylisocitrate lyase: prpB (JW0323).
6. Succinate <=> Fumarate. Quinone + Succinate <=> Hydroquinone + Fumarate (R02164, EC 1.3.5.1). Catalysed by succinate dehydrogenase flavoprotein subunit: sdhA (JW0713); succinate dehydrogenase iron-sulfur subunit: sdhB (JW0714); succinate dehydrogenase cytochrome b subunit: sdhC (JW0711); succinate dehydrogenase membrane anchor subunit: sdhD (JW0712); succinate dehydrogenase flavoprotein subunit: frdA (JW4115); succinate dehydrogenase iron-sulfur subunit: frdB (JW4114); succinate dehydrogenase subunit C: frdC (JW4113); succinate dehydrogenase subunit D: frdD (JW4112).
7. Fumarate <=> (S)-Malate. (S)-Malate <=> Fumarate + H2O (R01082, EC 4.2.1.2). Catalysed by fumarate hydratase D: ydhZ (JW1665); fumarate hydratase, class I: fumA (JW1604), fumB (JW4083); fumarate hydratase, class II: fumC (JW1603); fumarate hydratase E: yggD (JW2896).
8. (S)-Malate <=> Oxaloacetate. (S)-Malate + NAD+ <=> Oxaloacetate + NADH + H+ (R00342, EC 1.1.1.37). Catalysed by malate dehydrogenase: mdh (JW3205). Alternatively: (S)-Malate + Quinone <=> Oxaloacetate + Hydroquinone (R00361, EC 1.1.5.4). Catalysed by malate dehydrogenase (quinone): mqo (JW2198).

[Reaction sequence 6]
1. Ascorbate <=> L-Ascorbate 6-phosphate. Protein N(pi)-phospho-L-histidine + Ascorbate <=> Protein histidine + L-Ascorbate 6-phosphate (R07671, EC 2.7.1.194). Catalysed by ascorbate PTS system EIIA or EIIAB component: ulaC (JW4153); ascorbate PTS system EIIB component: ulaB (JW4152); ascorbate PTS system EIIC component: ulaA (JW5744).
2. L-Ascorbate 6-phosphate <=> 3-Dehydro-L-gulonate 6-phosphate. L-Ascorbate 6-phosphate + H2O <=> 3-Dehydro-L-gulonate 6-phosphate (R07677, EC 3.1.1.-). Catalysed by L-ascorbate 6-phosphate lactonase: ulaG (JW5868).
3. 3-Dehydro-L-gulonate 6-phosphate <=> L-Xylulose 5-phosphate. 3-Dehydro-L-gulonate 6-phosphate + H+ <=> L-Xylulose 5-phosphate + CO2 (R07125, EC 4.1.1.85). Catalysed by 3-dehydro-L-gulonate-6-phosphate decarboxylase: sgbH (JW3553), ulaD (JW4154).
4. L-Xylulose 5-phosphate <=> L-Ribulose 5-phosphate. L-Ribulose 5-phosphate <=> L-Xylulose 5-phosphate (R03244, EC 5.1.3.22). Catalysed by L-ribulose-5-phosphate 3-epimerase: ulaE (JW4155), sgbU (JW5650).
5. L-Ribulose 5-phosphate <=> D-Xylulose 5-phosphate (R05850, EC 5.1.3.4). Catalysed by L-ribulose-5-phosphate 4-epimerase: araD (JW0060), sgbE (JW3555), ulaF (JW4156).

[Reaction sequence 7]
1. D-Galacturonate <=> D-Tagaturonate (R01983, EC 5.3.1.12). Catalysed by glucuronate isomerase: uxaC (JW3063).
2. D-Tagaturonate <=> D-Altronate. D-Altronate + NAD+ <=> D-Tagaturonate + NADH + H+ (R02555, EC 1.1.1.58). Catalysed by tagaturonate reductase: uxaB (JW1514).
3. D-Altronate <=> 2-Dehydro-3-deoxy-D-gluconate. D-Altronate <=> 2-Dehydro-3-deoxy-D-gluconate + H2O (R01540, EC 4.2.1.7). Catalysed by altronate hydrolase: uxaA (JW3062).
4. 2-Dehydro-3-deoxy-D-gluconate <=> 2-Dehydro-3-deoxy-6-phospho-D-gluconate. ATP + 2-Dehydro-3-deoxy-D-gluconate <=> ADP + 2-Dehydro-3-deoxy-6-phospho-D-gluconate (R01541, EC 2.7.1.45). Catalysed by 2-dehydro-3-deoxygluconokinase: kdgK (JW5668).
5. 2-Dehydro-3-deoxy-6-phospho-D-gluconate <=> Pyruvate + D-Glyceraldehyde 3-phosphate. 2-Dehydro-3-deoxy-6-phospho-D-gluconate <=> D-Glyceraldehyde 3-phosphate + Pyruvate (R05605, EC 4.1.2.14). Catalysed by 2-dehydro-3-deoxyphosphogluconate aldolase / (4S)-4-hydroxy-2-oxoglutarate aldolase: eda (JW1839).

[Reaction sequence 8]
1. Sulfate <=> Adenylyl sulfate. ATP + Sulfate <=> Diphosphate + Adenylyl sulfate (R00529, EC 2.7.7.4). Catalysed by sulfate adenylyltransferase subunit 1: cysN (JW2721); sulfate adenylyltransferase subunit 2: cysD (JW2722).
2. Adenylyl sulfate <=> 3'-Phosphoadenylyl sulfate. ATP + Adenylyl sulfate <=> ADP + 3'-Phosphoadenylyl sulfate (R00509, EC 2.7.1.25). Catalysed by adenylylsulfate kinase: cysC (JW2720).
3. 3'-Phosphoadenylyl sulfate <=> Sulfite. Thioredoxin + 3'-Phosphoadenylyl sulfate <=> Thioredoxin disulfide + Sulfite + Adenosine 3',5'-bisphosphate (R02021, EC 1.8.4.8). Catalysed by phosphoadenosine phosphosulfate reductase: cysH (JW2732).
4. Sulfite <=> Hydrogen sulfide. Hydrogen sulfide + 3 NADP+ + 3 H2O <=> Sulfite + 3 NADPH + 3 H+ (R00858, EC 1.8.1.2). Catalysed by sulfite reductase (NADPH) flavoprotein alpha-component: cysJ (JW2734); sulfite reductase (NADPH) hemoprotein beta-component: cysI (JW2733).

[Reaction sequence 9]
1. Nitrate => Nitrite. Nitrite + Acceptor + H2O <=> Nitrate + Reduced acceptor (R00798, EC 1.7.99.-). Catalysed by nitrate reductase / nitrite oxidoreductase, alpha subunit: narG (JW1215), narZ (JW1463); nitrate reductase / nitrite oxidoreductase, beta subunit: narH (JW1216), narY (JW1462); nitrate reductase gamma subunit: narI (JW1218), narV (JW1460); nitrate reductase (cytochrome): napA (JW2194); nitrate reductase (cytochrome), electron transfer subunit: napB (JW5367). Alternatively: Nitrate + Hydroquinone <=> Nitrite + Quinone + H2O (R09497, EC 1.7.5.1). Catalysed by nitrate reductase / nitrite oxidoreductase, alpha subunit: narG, narZ; nitrate reductase / nitrite oxidoreductase, beta subunit: narH, narY; nitrate reductase gamma subunit: narI, narV. Alternatively: 2 Ferrocytochrome + Nitrate <=> 2 Ferricytochrome + Nitrite + H2O (R03071, EC 1.9.6.1). Catalysed by nitrate reductase (cytochrome): napA.
2. Nitrite <=> Ammonia. Ammonia + 3 NAD+ + 2 H2O <=> Nitrite + 3 NADH + 3 H+ (R00787, EC 1.7.1.15). Catalysed by nitrite reductase (NADH) large subunit: nirB (JW3328); nitrite reductase (NADH) small subunit: nirD (JW3329). Alternatively: Ammonia + 2 H2O + 6 Ferricytochrome c <=> Nitrite + 6 Ferrocytochrome c + 6 H+ (R05712, EC 1.7.2.2). Catalysed by nitrite reductase (cytochrome c-552): nrfA (JW4031).

[Reaction sequence 10]
1. Acetyl-CoA <=> Acetyl phosphate. Acetyl-CoA + Orthophosphate <=> CoA + Acetyl phosphate (R00230, EC 2.3.1.8). Catalysed by phosphate acetyltransferase: pta (JW2294).
2. Acetyl phosphate <=> Acetate. ATP + Acetate <=> ADP + Acetyl phosphate (R00315, EC 2.7.2.1). Catalysed by acetate kinase: ackA (JW2293).

[Reaction sequence 11 (genes listed for only part of it)]
1. CO2 + D-Ribulose 1,5-bisphosphate <=> 3-Phospho-D-glycerate. Reaction R00024. No gene is listed for this step.
2. 3-Phospho-D-glycerate <=> 3-Phospho-D-glyceroyl phosphate. ATP + 3-Phospho-D-glycerate <=> ADP + 3-Phospho-D-glyceroyl phosphate (R01512, EC 2.7.2.3). Catalysed by phosphoglycerate kinase: pgk (JW2893).
3. 3-Phospho-D-glyceroyl phosphate <=> D-Glyceraldehyde 3-phosphate. D-Glyceraldehyde 3-phosphate + Orthophosphate + NAD+ <=> 3-Phospho-D-glyceroyl phosphate + NADH + H+ (R01061, EC 1.2.1.12). Catalysed by glyceraldehyde 3-phosphate dehydrogenase (phosphorylating): gapA (JW1768).
4. D-Glyceraldehyde 3-phosphate <=> Glycerone phosphate (R01015, EC 5.3.1.1). Catalysed by triosephosphate isomerase (TIM): tpiA (JW3890).
5. D-Glyceraldehyde 3-phosphate + Glycerone phosphate <=> D-Fructose 1,6-bisphosphate. D-Fructose 1,6-bisphosphate <=> Glycerone phosphate + D-Glyceraldehyde 3-phosphate (R01068, EC 4.1.2.13). Catalysed by fructose-bisphosphate aldolase, class II: fbaA (JW2892); fructose-bisphosphate aldolase, class I: fbaB (JW5344).
6. D-Fructose 1,6-bisphosphate <=> D-Fructose 6-phosphate. D-Fructose 1,6-bisphosphate + H2O <=> D-Fructose 6-phosphate + Orthophosphate (R00762, EC 3.1.3.11). Catalysed by fructose-1,6-bisphosphatase II: yggF (JW2897), glpX (JW3896); fructose-1,6-bisphosphatase I: fbp (JW4191).
7. D-Fructose 6-phosphate + D-Glyceraldehyde 3-phosphate <=> D-Erythrose 4-phosphate + D-Xylulose 5-phosphate. Reaction R01067 (tktB, tktA), as in step 8 of reaction sequence 1.
8. D-Erythrose 4-phosphate + Glycerone phosphate <=> Sedoheptulose 1,7-bisphosphate. Sedoheptulose 1,7-bisphosphate <=> Glycerone phosphate + D-Erythrose 4-phosphate (R01829, EC 4.1.2.13). Catalysed by fructose-bisphosphate aldolase, class II: fbaA; fructose-bisphosphate aldolase, class I: fbaB.
9. From the product of step 7: D-Erythrose 4-phosphate + D-Fructose 6-phosphate <=> Sedoheptulose 7-phosphate + D-Glyceraldehyde 3-phosphate. Reaction R08575 (talB, talA), as in step 7 of reaction sequence 1.
10. From the product of step 8: Sedoheptulose 1,7-bisphosphate <=> Sedoheptulose 7-phosphate. Reaction R01845. No gene is listed for this step.
11. Sedoheptulose 7-phosphate + D-Glyceraldehyde 3-phosphate <=> D-Ribose 5-phosphate + D-Xylulose 5-phosphate. Reaction R01641 (tktB, tktA), as in step 6 of reaction sequence 1.
12. D-Ribose 5-phosphate <=> D-Ribulose 5-phosphate. Reaction R01056 (rpiA, rpiB), as in step 5 of reaction sequence 1.
13. From the product of step 11: D-Xylulose 5-phosphate <=> D-Ribulose 5-phosphate. Reaction R01529 (rpe), as in step 4 of reaction sequence 1.
14. D-Ribulose 5-phosphate <=> D-Ribulose 1,5-bisphosphate. ATP + D-Ribulose 5-phosphate <=> ADP + D-Ribulose 1,5-bisphosphate (R01523, EC 2.7.1.19). Catalysed by phosphoribulokinase: prkB (JW3318).

[Reaction sequence 12 (genes listed for only part of it)]
1. Acetyl-CoA <=> Pyruvate. 2 Reduced ferredoxin + Acetyl-CoA + CO2 + 2 H+ <=> 2 Oxidized ferredoxin + Pyruvate + CoA (R01196, EC 1.2.7.1). Catalysed by pyruvate-ferredoxin/flavodoxin oxidoreductase: ydbK (JW1372). Alternatively: Pyruvate + CoA + Oxidized flavodoxin <=> Acetyl-CoA + CO2 + Reduced flavodoxin (R10866, EC 1.2.8.1). Catalysed by pyruvate-ferredoxin/flavodoxin oxidoreductase: ydbK.
2. Pyruvate <=> Phosphoenolpyruvate. ATP + Pyruvate + H2O <=> AMP + Phosphoenolpyruvate + Orthophosphate (R00199, EC 2.7.9.2). Catalysed by pyruvate, water dikinase: pps (JW1692).
3. Phosphoenolpyruvate <=> Oxaloacetate. Orthophosphate + Oxaloacetate <=> H2O + Phosphoenolpyruvate + CO2 (R00345, EC 4.1.1.31). Catalysed by phosphoenolpyruvate carboxylase: ppc (JW3928).
4. Oxaloacetate <=> (S)-Malate. Reaction R00342 (mdh), as in step 8 of reaction sequence 5.
5. (S)-Malate <=> Fumarate. Reaction R01082 (ydhZ, fumA, fumB, fumC, yggD), as in step 7 of reaction sequence 5.
6. Fumarate <=> Succinate. Reaction R02164 (sdhA, sdhB, sdhC, sdhD, frdA, frdB, frdC, frdD), as in step 6 of reaction sequence 5.
7. Succinate <=> Succinyl-CoA. ATP + Succinate + CoA <=> ADP + Orthophosphate + Succinyl-CoA (R00405, EC 6.2.1.5). Catalysed by succinyl-CoA synthetase alpha subunit: sucD (JW0718); succinyl-CoA synthetase beta subunit: sucC (JW0717).
8. Succinyl-CoA <=> 2-Oxoglutarate. Reaction R01197. No gene is listed for this step.
9. 2-Oxoglutarate <=> Isocitrate. Isocitrate + NADP+ <=> 2-Oxoglutarate + CO2 + NADPH + H+ (R00267, EC 1.1.1.42). Catalysed by isocitrate dehydrogenase: icd (JW1122).
10. Isocitrate <=> cis-Aconitate. Isocitrate <=> cis-Aconitate + H2O (R01900, EC 4.2.1.3). Catalysed by aconitate hydratase 2 / 2-methylisocitrate dehydratase: acnB; aconitate hydratase A / 2-methylisocitrate dehydratase: acnA.
11. cis-Aconitate <=> Citrate. Citrate <=> cis-Aconitate + H2O (R01325, EC 4.2.1.3). Catalysed by aconitate hydratase 2 / 2-methylisocitrate dehydratase: acnB; aconitate hydratase A / 2-methylisocitrate dehydratase: acnA.
12. Citrate <=> (3S)-Citryl-CoA. Reaction R01322. No gene is listed for this step.
13. (3S)-Citryl-CoA <=> Oxaloacetate + Acetyl-CoA. Reaction R00354. No gene is listed for this step.

[Reaction sequence 13 (genes listed for only part of it)]
1. L-Lysine <=> 5-Aminopentanamide. Reaction R00449. No gene is listed for this step.
2. 5-Aminopentanamide <=> 5-Aminopentanoate. Reaction R02273. No gene is listed for this step.
3. 5-Aminopentanoate <=> 5-Oxopentanoate. Reaction R02274 (gabT), as in step 4 of reaction sequence 4.
4. 5-Oxopentanoate <=> Glutarate. Reaction R02401 (gabD), as in step 5 of reaction sequence 4.
5. Glutarate + 2-Oxoglutarate <=> (S)-2-Hydroxyglutarate + Succinate. Reaction R12216 (ygaT), as in step 6 of reaction sequence 4.
6. (S)-2-Hydroxyglutarate <=> 2-Oxoglutarate. Reaction R12217 (ygaF), as in step 7 of reaction sequence 4.
7. From the product of step 4: Glutarate <=> Glutaryl-CoA. Reaction R13035. No gene is listed for this step.
8. Glutaryl-CoA <=> Crotonoyl-CoA. Reaction R02488. No gene is listed for this step.
9. Crotonoyl-CoA <=> (S)-3-Hydroxybutanoyl-CoA. (S)-3-Hydroxybutanoyl-CoA <=> Crotonoyl-CoA + H2O (R03026, EC 4.2.1.17). Catalysed by enoyl-CoA hydratase: paaF; 3-hydroxyacyl-CoA dehydrogenase / enoyl-CoA hydratase / 3-hydroxybutyryl-CoA epimerase: yfcX; 3-hydroxyacyl-CoA dehydrogenase / enoyl-CoA hydratase / 3-hydroxybutyryl-CoA epimerase / enoyl-CoA isomerase: fadB.
10. (S)-3-Hydroxybutanoyl-CoA <=> Acetoacetyl-CoA. (S)-3-Hydroxybutanoyl-CoA + NAD+ <=> Acetoacetyl-CoA + NADH + H+ (R01975, EC 1.1.1.35). Catalysed by 3-hydroxyacyl-CoA dehydrogenase / enoyl-CoA hydratase / 3-hydroxybutyryl-CoA epimerase: yfcX; 3-hydroxyacyl-CoA dehydrogenase / enoyl-CoA hydratase / 3-hydroxybutyryl-CoA epimerase / enoyl-CoA isomerase: fadB.
11. Acetoacetyl-CoA <=> Acetyl-CoA. 2 Acetyl-CoA <=> CoA + Acetoacetyl-CoA (R00238, EC 2.3.1.16, 2.3.1.9). Catalysed by acetyl-CoA C-acetyltransferase: atoB (JW2218), yqeF (JW5453); acetyl-CoA acyltransferase: yfcY, fadA.

[Further reactions]
  Acetyl-CoA <=> Malonyl-CoA. ATP + Acetyl-CoA + HCO3- <=> ADP + Orthophosphate + Malonyl-CoA (R00742, EC 6.4.1.2). Catalysed by acetyl-CoA carboxylase, biotin carboxylase subunit: accC (JW3224); acetyl-CoA carboxylase carboxyl transferase subunit alpha: accA (JW0180); acetyl-CoA carboxylase carboxyl transferase subunit beta: accD (JW2313); acetyl-CoA carboxylase biotin carboxyl carrier protein: accB (JW3223).
  3-Hydroxypropionyl-CoA <=> Propenoyl-CoA. 3-Hydroxypropionyl-CoA <=> Propenoyl-CoA + H2O (R03045, EC 4.2.1.17). Catalysed by enoyl-CoA hydratase: paaF; 3-hydroxyacyl-CoA dehydrogenase / enoyl-CoA hydratase / 3-hydroxybutyryl-CoA epimerase: yfcX; 3-hydroxyacyl-CoA dehydrogenase / enoyl-CoA hydratase / 3-hydroxybutyryl-CoA epimerase / enoyl-CoA isomerase: fadB.
  Propenoyl-CoA <=> Propanoyl-CoA. Propanoyl-CoA + NADP+ <=> Propenoyl-CoA + NADPH + H+ (R00919, EC 1.3.1.-). Catalysed by acrylyl-CoA reductase (NADPH): yhdH (JW3222).
  (R)-Methylmalonyl-CoA <=> Succinyl-CoA (R00833, EC 5.4.99.2). Catalysed by methylmalonyl-CoA mutase: yliK (JW2884).
  2-Hydroxymuconate <=> gamma-Oxalocrotonate (R03966, EC 5.3.2.6). Catalysed by 4-oxalocrotonate tautomerase: ydcE (JW1456).
  2-Hydroxy-5-methyl-cis,cis-muconate <=> 2-Oxo-5-methyl-cis-muconate (R05389, EC 5.3.2.6). Catalysed by 4-oxalocrotonate tautomerase: ydcE.
  Oxaloacetate + Acetyl-CoA <=> Citrate. Citrate + CoA <=> Acetyl-CoA + H2O + Oxaloacetate (R00351, EC 2.3.3.1, 2.3.3.5). Catalysed by citrate synthase: gltA (JW0710); 2-methylcitrate synthase: prpC.
  Isocitrate <=> Oxalosuccinate. Isocitrate + NADP+ <=> Oxalosuccinate + NADPH + H+ (R01899, EC 1.1.1.42). Catalysed by isocitrate dehydrogenase: icd.
  Oxalosuccinate <=> 2-Oxoglutarate. Oxalosuccinate <=> 2-Oxoglutarate + CO2 (R00268, EC 1.1.1.42). Catalysed by isocitrate dehydrogenase: icd.
  2-Oxoglutarate <=> L-Glutamate. L-Glutamate + NADP+ + H2O <=> 2-Oxoglutarate + Ammonia + NADPH + H+ (R00248, EC 1.4.1.13, 1.4.1.4). Catalysed by glutamate dehydrogenase (NADP+): gdhA (JW1750); glutamate synthase (NADPH) large chain: gltB (JW3179); glutamate synthase (NADPH) small chain: gltD (JW3180).
  L-Lysine <=> D-Lysine (R00460, EC 5.1.1.10). Catalysed by amino-acid racemase: ygeA (JW2808).
  2-Oxoadipate <=> (R)-2-Hydroxyglutarate. 2-Oxoadipate + Oxygen <=> (R)-2-Hydroxyglutarate + CO2 (R13011, EC 1.13.11.93). Catalysed by 2-oxoadipate dioxygenase/decarboxylase: ydcJ (JW1419).
  (R)-2-Hydroxyglutarate <=> 2-Oxoglutarate (R13036, EC 1.1.-.-). Catalysed by (R)-2-hydroxyglutarate dehydrogenase: ydiJ (JW1677).
  Glycine <=> L-Serine. 5,10-Methylenetetrahydrofolate + Glycine + H2O <=> Tetrahydrofolate + L-Serine (R00945, EC 2.1.2.1). Catalysed by glycine hydroxymethyltransferase: glyA (JW2535).
  Hydroxypyruvate <=> D-Glycerate. D-Glycerate + NAD+ <=> Hydroxypyruvate + NADH + H+ (R01388, EC 1.1.1.81). Catalysed by glyoxylate/hydroxypyruvate/2-ketogluconate reductase: tiaE (JW5656); glyoxylate/hydroxypyruvate reductase: ycdW (JW5146).
  D-Glycerate <=> 2-Phospho-D-glycerate. D-Glycerate + ATP <=> 2-Phospho-D-glycerate + ADP (R08572, EC 2.7.1.165). Catalysed by glycerate 2-kinase: glxK (JW0502), garK (JW3093).
  2-Phospho-D-glycerate <=> Phosphoenolpyruvate. 2-Phospho-D-glycerate <=> Phosphoenolpyruvate + H2O (R00658, EC 4.2.1.11). Catalysed by enolase 1/2/3: eno (JW2750).
  Acetate <=> Acetyl-CoA. ATP + Acetate + CoA <=> AMP + Diphosphate + Acetyl-CoA (R00235, EC 6.2.1.1). Catalysed by acetyl-CoA synthetase: acs (JW4030).
  CO2 <=> Formate. CO2 + Hydrogen <=> Formate (R12754, EC 1.17.98.5). Catalysed by formate dehydrogenase (hydrogenase) / hydrogen-dependent carbon dioxide reductase: fdhF (JW4040).
  10-Formyltetrahydrofolate <=> 5,10-Methenyltetrahydrofolate. 5,10-Methenyltetrahydrofolate + H2O <=> 10-Formyltetrahydrofolate + H+ (R01655, EC 3.5.4.9). Catalysed by methylenetetrahydrofolate dehydrogenase (NADP+) / methenyltetrahydrofolate cyclohydrolase: folD (JW0518).
  5,10-Methenyltetrahydrofolate <=> 5,10-Methylenetetrahydrofolate. 5,10-Methylenetetrahydrofolate + NADP+ <=> 5,10-Methenyltetrahydrofolate + NADPH (R01220, EC 1.5.1.5). Catalysed by methylenetetrahydrofolate dehydrogenase (NADP+) / methenyltetrahydrofolate cyclohydrolase: folD.
  5,10-Methylenetetrahydrofolate <=> 5-Methyltetrahydrofolate. 5-Methyltetrahydrofolate + NAD+ <=> 5,10-Methylenetetrahydrofolate + NADH + H+ (R07168, EC 1.5.1.54). Catalysed by methylenetetrahydrofolate reductase (NADH): metF (JW3913).
  (2R)-3-Sulfolactate <=> 3-Sulfopyruvate. (2R)-3-Sulfolactate + NAD+ <=> 3-Sulfopyruvate + NADH + H+ (R07136, EC 1.1.1.37). Catalysed by malate dehydrogenase: mdh.
  D-Galactonate <=> 2-Dehydro-3-deoxy-D-galactonate. D-Galactonate <=> 2-Dehydro-3-deoxy-D-galactonate + H2O (R03033, EC 4.2.1.6). Catalysed by galactonate dehydratase: dgoD (JW5629).
  L-Aspartate <=> 4-Phospho-L-aspartate. ATP + L-Aspartate <=> ADP + 4-Phospho-L-aspartate (R00480, EC 2.7.2.4). Catalysed by aspartate kinase: lysC (JW3984); bifunctional aspartokinase / homoserine dehydrogenase 1: thrA (JW0001); bifunctional aspartokinase / homoserine dehydrogenase 2: metL (JW3911).
  4-Phospho-L-aspartate <=> L-Aspartate 4-semialdehyde. L-Aspartate 4-semialdehyde + Orthophosphate + NADP+ <=> 4-Phospho-L-aspartate + NADPH + H+ (R02291, EC 1.2.1.11). Catalysed by aspartate-semialdehyde dehydrogenase: asd (JW3396).
  D-Fructose 6-phosphate <=> D-Fructose 1,6-bisphosphate. ATP + D-Fructose 6-phosphate <=> ADP + D-Fructose 1,6-bisphosphate (R00756, EC 2.7.1.11). Catalysed by 6-phosphofructokinase 1: pfkA (JW3887); 6-phosphofructokinase 2: pfkB (JW5280).
  6-Phospho-D-gluconate <=> 2-Dehydro-3-deoxy-6-phospho-D-gluconate. 6-Phospho-D-gluconate <=> 2-Dehydro-3-deoxy-6-phospho-D-gluconate + H2O (R02036, EC 4.2.1.12). Catalysed by phosphogluconate dehydratase: edd (JW1840).
  Oxaloacetate <=> Phosphoenolpyruvate. ATP + Oxaloacetate <=> ADP + Phosphoenolpyruvate + CO2 (R00341, EC 4.1.1.49). Catalysed by phosphoenolpyruvate carboxykinase (ATP): pck (JW3366).
  (S)-Malate <=> Pyruvate + CO2. (S)-Malate + NADP+ <=> Pyruvate + CO2 + NADPH + H+ (R00216, EC 1.1.1.40). Catalysed by malate dehydrogenase (oxaloacetate-decarboxylating)(NADP+): maeB (JW2447).
  Acetaldehyde <=> Acetate. Acetaldehyde + NADP+ + H2O <=> Acetate + NADPH + H+ (R00711, EC 1.2.1.-). Catalysed by aldehyde dehydrogenase: aldB (JW3561).
  Ethylene glycol <=> Glycolaldehyde. Ethylene glycol + NAD+ <=> Glycolaldehyde + NADH + H+ (R01781, EC 1.1.1.77). Catalysed by lactaldehyde reductase: fucO (JW2770).
  Glycolaldehyde <=> Glycolate. Glycolaldehyde + NAD+ + H2O <=> Glycolate + NADH + H+ (R01333, EC 1.2.1.21). Catalysed by lactaldehyde dehydrogenase / glycolaldehyde dehydrogenase: aldA (JW1412).
  Glycolate <=> Glyoxylate. Glycolate + NADP+ <=> Glyoxylate + NADPH + H+ (R00465, EC 1.1.1.79). Catalysed by glyoxylate/hydroxypyruvate/2-ketogluconate reductase: tiaE; glyoxylate/hydroxypyruvate reductase: ycdW.
  Glycolate <=> Glyoxylate. Glycolate + Oxygen <=> Glyoxylate + Hydrogen peroxide (R00475, EC 1.1.3.15). Catalysed by glycolate dehydrogenase FAD-linked subunit: glcD (JW2946); glycolate dehydrogenase FAD-binding subunit: glcE (JW5487); glycolate dehydrogenase iron-sulfur subunit: glcF (JW5486).
  Glycolate <=> Glyoxylate. Glycolate + Acceptor <=> Glyoxylate + Reduced acceptor (R00476, EC 1.1.99.14). Catalysed by glycolate dehydrogenase FAD-linked subunit: glcD; glycolate dehydrogenase FAD-binding subunit: glcE; glycolate dehydrogenase iron-sulfur subunit: glcF.
  Succinate + 2-Hydroxy-2,4-pentadienoate <=> 2-Hydroxy-6-oxonona-2,4-diene-1,9-dioate. 2-Hydroxy-2,4-pentadienoate + Succinate <=> 2-Hydroxy-6-oxonona-2,4-diene-1,9-dioate + H2O (R02603, EC 3.7.1.14). Catalysed by 2-hydroxy-6-oxonona-2,4-dienedioate hydrolase: mhpC.
  (S)-Malate <=> Glyoxylate. (S)-Malate + CoA <=> Acetyl-CoA + H2O + Glyoxylate (R00472, EC 2.3.3.9). Catalysed by malate synthase: glcB (JW2943), aceB (JW3974).
  Pyruvate <=> Phosphoenolpyruvate. ATP + Pyruvate <=> ADP + Phosphoenolpyruvate (R00200, EC 2.7.1.40). Catalysed by pyruvate kinase: pykF (JW1666), pykA (JW1843).
  Pyruvate <=> Acetyl-CoA. Pyruvate + CoA + NAD+ <=> Acetyl-CoA + CO2 + NADH + H+ (R00209, EC 1.2.1.104). Catalysed by pyruvate dehydrogenase E1 component: aceE (JW0110); dihydrolipoyl dehydrogenase: lpd (JW0112); pyruvate dehydrogenase E2 component (dihydrolipoyllysine-residue acetyltransferase): aceF (JW0111).
  Pyruvate <=> Acetyl-CoA. Acetyl-CoA + Formate <=> CoA + Pyruvate (R00212, EC 2.3.1.54). Catalysed by formate C-acetyltransferase: pflB (JW0886), tdcE (JW5522).

The pathway described above: Microbial metabolism in diverse environments - Escherichia coli K-12 W3110
KEGG pathway ecj01120
Class: Pathway map
